One subsystem of Methylococcus_capsulatus_Bath-GEM_v1.0 (Riemer1818/cattlelyst_models_2021), a genome-scale metabolic model of Methylococcus capsulatus str. Bath: 9 reactions and 42 genes.
The model file names no subsystems; reactions are grouped by the subsystem or pathway that their identifiers have in BiGG, VMH, KEGG or MetaCyc, so a group may be only a fragment of its pathway.

1. dye-linked formaldehyde dehydrogenase
   formaldehyde [cytosol] + H2O [cytosol] + Ubiquinone-8 [inner membrane] => formate [cytosol] + H(+) [cytosol] + Ubiquinol-8 [inner membrane]
   Genes: MCA_RS10545

2. formate:NADP+ oxidoreductase, EC 1.2.1.2
   formate + NAD(+) => CO(2) + NADH(2-)  (cytosol)
   Genes: (fdhF or fdhF or fdnG) and (MCA_RS06855 or MCA_RS05955) and (fdxH or MCA_RS06850) and fdhD and MCA_RS06835

3. soluble Methane Monooxygenase
   methane + H(+) + NADH(2-) + dioxygen => H2O + methanol + NAD(+)  (cytosol)
   Genes: mmoX and mmoY and mmoZ and mmoB and mmoC and MCA_RS05925 and MCA_RS05940

4. methanol dehydrogenase (cytochrome c)
   2 ferricytochrome c + methanol => formaldehyde + 2 ferrocytochrome c + 2 H(+)  (periplasm)
   Genes: ((MCA_RS01470 and MCA_RS01475 and MCA_RS07525 and MCA_RS07530 and MCA_RS07535 and MCA_RS07510 and MCA_RS07520) or (MCA_RS03850 and moxJ and MCA_RS03885 and MCA_RS03890 and MCA_RS03895 and MCA_RS03870 and MCA_RS03880)) and MCA_RS03865 and moxG and (MCA_RS03900 or MCA_RS11670)

5. 5,6,7,8-tetrahydromethanopterin hydro-lyase
   formaldehyde + 5,6,7,8-tetrahydromethanopterin(3-) => 5,10-methylene-tetrahydromethanopterin + H2O  (cytosol)
   Genes: fae

6. nad(p)-dependent methylene h4mpt dehydrogenase
   5,10-methylene-tetrahydromethanopterin + NADP(+) => 5,10-methenyltetrahydromethanopterin + NADPH  (cytosol)
   Genes: MCA_RS14805 or MCA_RS14810

7. n(5),n(10)-methenyltetrahydromethanopterin cyclohydrolase
   5,10-methenyltetrahydromethanopterin + H2O => 5-formyl-tetrahydromethanopterin + H(+)  (cytosol)
   Genes: mch

8. formylmethanofuran-tetrahydromethanopterin formyltransferase
   5-formyl-tetrahydromethanopterin + methanofuranate => N-formylmethanofuran + 5,6,7,8-tetrahydromethanopterin(3-) + H(+)  (cytosol)
   Genes: fhcD

9. formylmethanofuran dehydrogenase
   N-formylmethanofuran + H2O => formate + methanofuranate  (cytosol)
   Genes: MCA_RS13985 or MCA_RS13995 or MCA_RS14000

Genes: fae, MCA_RS10545, fdhF, fdnG, MCA_RS06855, MCA_RS05955, fdxH, MCA_RS06850, fdhD, MCA_RS06835, MCA_RS13985, MCA_RS13995, MCA_RS14000, fhcD, mch, MCA_RS01470, MCA_RS01475, MCA_RS07525, MCA_RS07530, MCA_RS07535, MCA_RS07510, MCA_RS07520, MCA_RS03850, moxJ, MCA_RS03885, MCA_RS03890, MCA_RS03895, MCA_RS03870, MCA_RS03880, MCA_RS03865, moxG, MCA_RS03900, MCA_RS11670, MCA_RS14805, MCA_RS14810, mmoX, mmoY, mmoZ, mmoB, mmoC, MCA_RS05925, MCA_RS05940

Subsystem: Methane metabolism